AGORA2 Staphylococcus epidermidis NIH04003: Methane metabolism
Organism: Staphylococcus epidermidis NIH04003
3 reactions and 3 genes.

1. D-arabino-3-Hexulose 6-phosphate formaldehyde-lyase (AB6P3HXLL), EC 4.1.2.43
   formaldehyde + D-ribulose 5-phosphate(2-) <=> D-arabino-6-Phospho-hex-3-ulose  (cytosol)
   Genes: HMPREF1387_RS11220
   MetaNetX MNXR5933

2. 6-phospho-3-hexuloisomerase (6P3HXI), EC 5.3.1.27
   D-arabino-6-Phospho-hex-3-ulose <=> D-Fructose 6-phosphate  (cytosol)
   Genes: HMPREF1387_RS11215
   MetaNetX MNXR85335

3. 5,10-Methylenetetrahydromethanopterin: NADP+ Oxidoreductase (MTHMOR)
   5,10-Methylenetetrahydromethanopterin + NADP+ <=> 5,10-Methenyl-5,6,7,8-tetrahydromethanopterin + NADPH  (cytosol)
   Genes: WP_002438089.1